output_orthofinder_from_HS (PaulineGHG/aucomana): superpathway of fermentation (Chlamydomonas reinhardtii)
Organism: an organism or community that the file does not name
6 reactions and 16 genes.

reaction | equation | compartment | EC | gene rule | PMID
propionate kinase | ATP + acetate <-> ADP + acetyl phosphate | cytosol | - | (EC042_3407) or (EC042_2537) | -
phosphate acetyltransferase | phosphate + acetyl-CoA <-> acetyl phosphate + CoA | cytosol | - | (EC042_2538) or (EC042_2657) or (EC042_2743) | -
alcohol dehydrogenase, iron-containing | ethanol + NAD+ <-> acetaldehyde + NADH + H+ | cytosol | - | (EC042_0393) or (EC042_0638) or (EC042_1294) or (EC042_3900) | -
acetaldehyde dehydrogenase | acetaldehyde + CoA + NAD+ <-> acetyl-CoA + NADH + H+ | cytosol | - | (EC042_0388) or (EC042_1294) | -
formate acetyltransferase | formate + acetyl-CoA <-> pyruvate + CoA | cytosol | - | (EC042_0912) or (EC042_3406) or (EC042_4326) or (EC042_0993) | -
D-lactate dehydrogenase | (R)-lactate + NAD+ <-> pyruvate + NADH + H+ | cytosol | - | (EC042_2366) or (EC042_1527) | -